kegg:Citrate cycle (TCA cycle) in Pseudomonas putida KT2440
Subsystem of Pseudomonas putida KT2440 (brsynth/rptools), a genome-scale metabolic model of Pseudomonas putida KT2440. It holds 7 reactions and 10 genes.

- pyruvate + ATP + hydrogencarbonate → H(+) + oxaloacetate + ADP + phosphate in the cytoplasm. R726C5D38 (EC 6.4.1.1), encoded by Q88C36_PSEPK.
- H(+) + NADH + oxaloacetate ⇌ NAD(+) + (S)-malate in the cytoplasm. R29CE564 (EC 1.1.1.299, 1.1.1.37), encoded by MDH_PSEPK.
- H2O + fumarate ⇌ (S)-malate in the cytoplasm. RED78552D (EC 4.2.1.2), encoded by FUMC_PSEPK or Q88PA6_PSEPK or Q88PF3_PSEPK.
- H2O + acetyl-CoA + oxaloacetate → H(+) + CoA + citrate in the cytoplasm. RFA5C4F15 (EC 2.3.3.1, 2.3.3.16, 2.3.3.3), encoded by Q88FA4_PSEPK.
- citrate ⇌ H2O + cis-aconitate in the cytoplasm. RCB2584A5 (EC 4.2.1.3), encoded by Q88KF1_PSEPK or Q88L24_PSEPK.
- H2O + cis-aconitate ⇌ isocitrate in the cytoplasm. R79C39036 (EC 4.2.1.3), encoded by Q88KF1_PSEPK or Q88L24_PSEPK.
- CoA + succinate + ATP ⇌ ADP + phosphate + succinyl-CoA in the cytoplasm. RA3DDFF9E (EC 6.2.1.5), encoded by Q88FB3_PSEPK and SUCC_PSEPK.

Genes: MDH_PSEPK, Q88C36_PSEPK, Q88KF1_PSEPK, Q88L24_PSEPK, Q88FB3_PSEPK, SUCC_PSEPK, FUMC_PSEPK, Q88PA6_PSEPK, Q88PF3_PSEPK, Q88FA4_PSEPK